One subsystem of AGORA2 Erysipelotrichaceae nov ERR1022333, a genome-scale metabolic model of Erysipelotrichaceae nov ERR1022333, version 2.01: 10 reactions and 13 genes.

1. 3-deoxy-D-arabino-heptulosonate 7-phosphate synthetase, EC 4.1.2.15
   D-Erythrose 4-phosphate + H2O + Phosphoenolpyruvate -> 2-Dehydro-3-deoxy-D-arabino-heptonate 7-phosphate + phosphate  (cytosol)
   Genes: (ERR1022333.contigs.RAST.CDS.1355 or ERR1022333.contigs.RAST.CDS.694 or ERR1022333.contigs.RAST.CDS.76 or ERR1022333.contigs.RAST.CDS.481) and unknown genes

2. 3-dehydroquinate synthase, EC 4.2.3.4
   2-Dehydro-3-deoxy-D-arabino-heptonate 7-phosphate -> 3-Dehydroquinate + phosphate  (cytosol)
   Genes: ERR1022333.contigs.RAST.CDS.1356

3. 3-dehydroquinate dehydratase, irreversible, EC 4.2.1.10
   3-Dehydroquinate -> 3-Dehydroshikimate + H2O  (cytosol)
   Genes: ERR1022333.contigs.RAST.CDS.286

4. shikimate dehydrogenase, EC 1.1.1.25
   3-Dehydroshikimate + H+ + NADPH <-> NADP+ + Shikimate  (cytosol)
   Genes: ERR1022333.contigs.RAST.CDS.1991

5. shikimate kinase, EC 2.7.1.71
   ATP + Shikimate -> ADP + H+ + Shikimate 5-phosphate  (cytosol)
   Genes: ERR1022333.contigs.RAST.CDS.1360

6. 3-phosphoshikimate 1-carboxyvinyltransferase, EC 2.5.1.19
   Phosphoenolpyruvate + Shikimate 5-phosphate <-> 5-O-(1-Carboxyvinyl)-3-phosphoshikimate + phosphate  (cytosol)
   Genes: ERR1022333.contigs.RAST.CDS.1357

7. chorismate synthase, EC 4.2.3.5
   5-O-(1-Carboxyvinyl)-3-phosphoshikimate -> chorismate + phosphate  (cytosol)
   Genes: ERR1022333.contigs.RAST.CDS.1358

8. L-arogenate:2-oxoglutarate aminotransferase, EC 2.6.1.57
   L-Arogenate + Oxaloacetate <-> L-aspartate + Prephenate  (cytosol)
   Genes: ERR1022333.contigs.RAST.CDS.1698

9. prephenate dehydratase, EC 4.2.1.51
   H+ + Prephenate -> CO2 + H2O + keto-phenylpyruvate  (cytosol)
   Genes: ERR1022333.contigs.RAST.CDS.1359

10. Phenylalanine Transaminase, EC 2.6.1.1, 2.6.1.42, 2.6.1.5, 2.6.1.57, 2.6.1.58, 2.6.1.9
   2-Oxoglutarate + L-phenylalanine <-> L-glutamate + keto-phenylpyruvate  (cytosol)
   Genes: ERR1022333.contigs.RAST.CDS.1698 or (ERR1022333.contigs.RAST.CDS.521 and unknown gene)

Genes: ERR1022333.contigs.RAST.CDS.1358, ERR1022333.contigs.RAST.CDS.1355, ERR1022333.contigs.RAST.CDS.694, ERR1022333.contigs.RAST.CDS.76, ERR1022333.contigs.RAST.CDS.481, ERR1022333.contigs.RAST.CDS.1356, ERR1022333.contigs.RAST.CDS.286, ERR1022333.contigs.RAST.CDS.1698, ERR1022333.contigs.RAST.CDS.521, ERR1022333.contigs.RAST.CDS.1359, ERR1022333.contigs.RAST.CDS.1357, ERR1022333.contigs.RAST.CDS.1991, ERR1022333.contigs.RAST.CDS.1360

Subsystem: Phenylalanine metabolism